Phenylalanine metabolism in Shewanella violacea (strain JCM 10179 / CIP 106290 / LMG 19151 / DSS12)
Subsystem of Path2Models BMID000000140557, a genome-scale metabolic model of Shewanella violacea (strain JCM 10179 / CIP 106290 / LMG 19151 / DSS12). It holds 19 reactions and 20 genes.
The model assigns no subsystems; reactions are grouped by the KEGG pathway of their KEGG reaction, so a group may be only a fragment of its pathway. Arrows are two-way because the pipeline did not curate directions.

1. Phenylpyruvate:oxygen oxidoreductase (hydroxylating,decarboxylating) (MNXR4405_i), EC 1.13.11.27
   CO(2) + (2-hydroxyphenyl)acetate <-> keto-phenylpyruvate + dioxygen  (intracellular)
   Genes: SVI_2617

2. L-Phenylalanine,tetrahydrobiopterin:oxygen oxidoreductase (4-hydroxylating) (MNXR4243_i), EC 1.14.16.1
   5,6,7,8-tetrahydrobiopterin + dioxygen + L-phenylalanine <-> H2O + D-erythro-7,8-dihydrobiopterin + L-tyrosine zwitterion  (intracellular)
   Genes: SVI_1532

3. L-Phenylalanine:oxygen oxidoreductase (deaminating) (MNXR10200_i), EC 1.4.3.2
   H2O + dioxygen + L-phenylalanine <-> NH4(+) + keto-phenylpyruvate + hydrogen peroxide  (intracellular)
   Genes: SVI_2070 or SVI_2157 or SVI_2490

4. D-phenylalanine:acceptor oxidoreductase (deaminating) (MNXR59246_i), EC 1.4.99.1
   H2O + D-phenylalanine zwitterion + an oxidized electron acceptor <-> NH4(+) + keto-phenylpyruvate + AH2  (intracellular)
   Genes: SVI_1712

5. L-phenylalanine:NAD+ oxidoreductase (deaminating) (MNXR7121_i), EC 1.4.1.20, 1.4.1.9
   H2O + NAD(+) + L-phenylalanine <-> H(+) + NADH(2-) + NH4(+) + keto-phenylpyruvate  (intracellular)
   Genes: SVI_2070 or SVI_2157 or SVI_2490

6. phenylpropanoate:NAD+ delta2-oxidoreductase (MNXR15002_i), EC 1.3.1.31
   H(+) + NADH(2-) + (2E)-3-phenylprop-2-enoate <-> 3-phenylpropionate + NAD(+)  (intracellular)
   Genes: SVI_1286

7. acetaldehyde:NAD+ oxidoreductase (CoA-acetylating) (MNXR353_i), EC 1.2.1.10
   H(+) + NADH(2-) + acetyl-CoA(4-) <-> CoA + acetaldehyde + NAD(+)  (intracellular)
   Genes: SVI_2024 or MetaCyc_GCRO_2093_MONOMER

8. (S)-3-hydroxyacyl-CoA:NAD+ oxidoreductase (MNXR60328_i), EC 1.1.1.157, 1.1.1.35
   H(+) + NADH(2-) + 3-oxoadipyl-CoA(5-) <-> 3-hydroxyadipyl-CoA + NAD(+)  (intracellular)
   Genes: SVI_0052 or SVI_2905

9. (3S)-3-hydroxyacyl-CoA hydro-lyase (MNXR60329_i), EC 4.2.1.17
   H2O + 2,3-didehydroadipoyl-CoA <-> 3-hydroxyadipyl-CoA  (intracellular)
   Genes: SVI_0052 or SVI_2905

10. Phenylethylalcohol:NAD+ oxidoreductase (MNXR15084_i), EC 1.1.1.1, 1.1.1.90
   H(+) + NADH(2-) + phenylacetaldehyde <-> 2-phenylethanol + NAD(+)  (intracellular)
   Genes: MetaCyc_GCRO_3451_MONOMER

11. L-Phenylalanine:2-oxoglutarate aminotransferase (MNXR32168_i), EC 2.6.1.1, 2.6.1.24, 2.6.1.42, 2.6.1.5, 2.6.1.57, 2.6.1.58, 2.6.1.60, 2.6.1.7, 2.6.1.9
   2-oxoglutarate + L-phenylalanine <-> keto-phenylpyruvate + L-glutamate  (intracellular)
   Genes: SVI_2157 or SVI_2490 or SVI_2070 or MetaCyc_GCRO_2098_MONOMER or MetaCyc_GCRO_2140_MONOMER or MetaCyc_GCRO_2230_MONOMER

12. L-phenylalanine:pyruvate aminotransferase (MNXR8072_i), EC 2.6.1.58
   pyruvate + L-phenylalanine <-> keto-phenylpyruvate + L-alanine zwitterion  (intracellular)
   Genes: SVI_2070 or SVI_2157 or SVI_2490

13. phenylacetyl-CoA:oxygen oxidoreductase (1,2-epoxidizing) (MNXR19040_i), EC 1.14.13.149
   H2O + 2-(1,2-epoxy-1,2-dihydrophenyl)acetyl-CoA + NADP(+) <-> H(+) + dioxygen + phenylacetyl-CoA(4-) + NADPH  (intracellular)
   Genes: MetaCyc_GCRO_990_MONOMER

14. Phenylacetate:CoA ligase (MNXR4073_i), EC 6.2.1.-, 6.2.1.30
   diphosphate(3-) + AMP + phenylacetyl-CoA(4-) <-> CoA + ATP + phenylacetate  (intracellular)

15. N-Benzoylglycine amidohydrolase (MNXR3787_i), EC 3.5.1.32
   benzoate + glycine <-> N-benzoylglycine + H2O  (intracellular)
   Genes: SVI_1180

16. Succinyl-CoA:acetyl-CoA C-acyltransferase (MNXR209_i), EC 2.3.1.-, 2.3.1.16, 2.3.1.174
   CoA + 3-oxoadipyl-CoA(5-) <-> acetyl-CoA(4-) + succinyl-CoA(5-)  (intracellular)
   Genes: SVI_0051 or SVI_2906

17. 2-oxepin-2(3H)-ylideneacetyl-CoA hydrolyase (MNXR61239_i), EC 3.7.1.16
   H2O + oxepin-CoA <-> 3-oxo-5,6-dehydrosuberyl-CoA semialdehyde  (intracellular)

18. 3-oxo-5,6-dehydrosuberyl-CoA semialdehyde:NADP+ oxidoreductase (MNXR61234_i), EC 1.17.1.7
   H2O + 3-oxo-5,6-dehydrosuberyl-CoA semialdehyde + NADP(+) <-> 2 H(+) + 3-oxo-5,6-dehydrosuberyl-CoA + NADPH  (intracellular)

19. 2-(1,2-epoxy-1,2-dihydrophenyl)acetyl-CoA isomerase (MNXR19039_i), EC 5.3.3.18
   oxepin-CoA <-> 2-(1,2-epoxy-1,2-dihydrophenyl)acetyl-CoA  (intracellular)
   Genes: MetaCyc_GCRO_467_MONOMER